KBase model GCF_000445425.4: Fatty acid elongation
Organism: Borrelia miyamotoi LB-2001
6 reactions and 1 gene.
The model file names no subsystems; reactions are grouped by the subsystem or pathway that their identifiers have in BiGG, VMH, KEGG or MetaCyc, so a group may be only a fragment of its pathway.

- Acetyl-CoA + Hexanoyl-CoA <-> CoA + 3-Oxooctanoyl-CoA in the cytosol. Hexanoyl-CoA:acetyl-CoA C-acyltransferase (EC 2.3.1.16), encoded by I871_RS00525. KEGG R04747.
- Acetyl-CoA + Octanoyl-CoA <-> CoA + 3-Oxodecanoyl-CoA in the cytosol. Octanoyl-CoA:acetyl-CoA C-acyltransferase (EC 2.3.1.16), encoded by I871_RS00525. KEGG R03778.
- Acetyl-CoA + Myristoyl-CoA <-> CoA + 3-Oxopalmitoyl-CoA in the cytosol. myristoyl-CoA:acetylCoA C-myristoyltransferase (EC 2.3.1.155, 2.3.1.16), encoded by I871_RS00525. KEGG R03991.
- Acetyl-CoA + Decanoyl-CoA <-> CoA + 3-Oxododecanoyl-CoA in the cytosol. Decanoyl-CoA:acetyl-CoA C-acyltransferase (EC 2.3.1.16), encoded by I871_RS00525. KEGG R04742.
- Acetyl-CoA + Butyryl-CoA <-> CoA + 3-Oxohexanoyl-CoA in the cytosol. butanoyl-CoA:acetyl-CoA C-butanoyltransferase (EC 2.3.1.16, 2.3.1.9), encoded by I871_RS00525 or I871_RS00525. KEGG R01177.
- Acetyl-CoA + Lauroyl-CoA <-> CoA + 3-Oxotetradecanoyl-CoA in the cytosol. Lauroyl-CoA:acetyl-CoA C-acyltransferase (EC 2.3.1.16), encoded by I871_RS00525. KEGG R03858.